Organism: Homo sapiens

## Associated metabolites
PA(20:4(5E,8Z,12Z,14Z)-OH(11R)/i-22:0); PA(20:4(5E,8Z,12Z,14Z)-OH(11R)/i-24:0); PA(20:4(5E,8Z,12Z,14Z)-OH(11R)/P-16:0); PA(20:4(5Z,7E,11Z,14Z)-OH(9)/10:0); PA(20:4(5Z,7E,11Z,14Z)-OH(9)/12:0); PA(20:4(5Z,7E,11Z,14Z)-OH(9)/13:0); PA(20:4(5Z,7E,11Z,14Z)-OH(9)/14:0); PA(20:4(5Z,7E,11Z,14Z)-OH(9)/14:1(9Z)); PA(20:4(5Z,7E,11Z,14Z)-OH(9)/15:0); PA(20:4(5Z,7E,11Z,14Z)-OH(9)/16:0); PA(20:4(5Z,7E,11Z,14Z)-OH(9)/16:1(9Z)); PA(20:4(5Z,7E,11Z,14Z)-OH(9)/17:0); PA(20:4(5Z,7E,11Z,14Z)-OH(9)/18:0); PA(20:4(5Z,7E,11Z,14Z)-OH(9)/18:1(11Z)); PA(20:4(5Z,7E,11Z,14Z)-OH(9)/18:1(9Z)); PA(20:4(5Z,7E,11Z,14Z)-OH(9)/18:2(9Z,11Z)); PA(20:4(5Z,7E,11Z,14Z)-OH(9)/18:2(9Z,12Z)); PA(20:4(5Z,7E,11Z,14Z)-OH(9)/18:3(6Z,9Z,12Z)); PA(20:4(5Z,7E,11Z,14Z)-OH(9)/18:3(9Z,12Z,15Z)); PA(20:4(5Z,7E,11Z,14Z)-OH(9)/18:4(6Z,9Z,12Z,15Z)); PA(20:4(5Z,7E,11Z,14Z)-OH(9)/19:0); PA(20:4(5Z,7E,11Z,14Z)-OH(9)/19:2(10Z,13Z)); PA(20:4(5Z,7E,11Z,14Z)-OH(9)/20:0); PA(20:4(5Z,7E,11Z,14Z)-OH(9)/20:1(11Z)); PA(20:4(5Z,7E,11Z,14Z)-OH(9)/20:2(11Z,14Z)); PA(20:4(5Z,7E,11Z,14Z)-OH(9)/20:3(5Z,8Z,11Z)); PA(20:4(5Z,7E,11Z,14Z)-OH(9)/20:3(8Z,11Z,14Z)); PA(20:4(5Z,7E,11Z,14Z)-OH(9)/20:4(5Z,8Z,11Z,14Z)); PA(20:4(5Z,7E,11Z,14Z)-OH(9)/20:4(8Z,11Z,14Z,17Z)); PA(20:4(5Z,7E,11Z,14Z)-OH(9)/20:5(5Z,8Z,11Z,14Z,17Z)); PA(20:4(5Z,7E,11Z,14Z)-OH(9)/21:0); PA(20:4(5Z,7E,11Z,14Z)-OH(9)/22:0); PA(20:4(5Z,7E,11Z,14Z)-OH(9)/22:1(13Z)); PA(20:4(5Z,7E,11Z,14Z)-OH(9)/22:2(13Z,16Z)); PA(20:4(5Z,7E,11Z,14Z)-OH(9)/22:4(7Z,10Z,13Z,16Z)); PA(20:4(5Z,7E,11Z,14Z)-OH(9)/22:5(4Z,7Z,10Z,13Z,16Z)); PA(20:4(5Z,7E,11Z,14Z)-OH(9)/22:5(7Z,10Z,13Z,16Z,19Z)); PA(20:4(5Z,7E,11Z,14Z)-OH(9)/22:6(4Z,7Z,10Z,13Z,16Z,19Z)); PA(20:4(5Z,7E,11Z,14Z)-OH(9)/24:0); PA(20:4(5Z,7E,11Z,14Z)-OH(9)/24:1(15Z)); PA(20:4(5Z,7E,11Z,14Z)-OH(9)/2:0); PA(20:4(5Z,7E,11Z,14Z)-OH(9)/8:0); PA(20:4(5Z,7E,11Z,14Z)-OH(9)/a-13:0); PA(20:4(5Z,7E,11Z,14Z)-OH(9)/a-15:0); PA(20:4(5Z,7E,11Z,14Z)-OH(9)/a-17:0); PA(20:4(5Z,7E,11Z,14Z)-OH(9)/a-21:0); PA(20:4(5Z,7E,11Z,14Z)-OH(9)/a-25:0); PA(20:4(5Z,7E,11Z,14Z)-OH(9)/i-12:0); PA(20:4(5Z,7E,11Z,14Z)-OH(9)/i-13:0); PA(20:4(5Z,7E,11Z,14Z)-OH(9)/i-14:0); PA(20:4(5Z,7E,11Z,14Z)-OH(9)/i-15:0); PA(20:4(5Z,7E,11Z,14Z)-OH(9)/i-16:0); PA(20:4(5Z,7E,11Z,14Z)-OH(9)/i-17:0); PA(20:4(5Z,7E,11Z,14Z)-OH(9)/i-18:0); PA(20:4(5Z,7E,11Z,14Z)-OH(9)/i-19:0); PA(20:4(5Z,7E,11Z,14Z)-OH(9)/i-20:0); PA(20:4(5Z,7E,11Z,14Z)-OH(9)/i-21:0); PA(20:4(5Z,7E,11Z,14Z)-OH(9)/i-22:0); PA(20:4(5Z,7E,11Z,14Z)-OH(9)/i-24:0); PA(20:4(5Z,7E,11Z,14Z)-OH(9)/P-16:0); PA(20:4(5Z,8Z,10E,14Z)-OH(12S)/10:0); PA(20:4(5Z,8Z,10E,14Z)-OH(12S)/12:0); PA(20:4(5Z,8Z,10E,14Z)-OH(12S)/13:0); PA(20:4(5Z,8Z,10E,14Z)-OH(12S)/14:0); PA(20:4(5Z,8Z,10E,14Z)-OH(12S)/14:1(9Z)); PA(20:4(5Z,8Z,10E,14Z)-OH(12S)/15:0); PA(20:4(5Z,8Z,10E,14Z)-OH(12S)/16:0); PA(20:4(5Z,8Z,10E,14Z)-OH(12S)/16:1(9Z)); PA(20:4(5Z,8Z,10E,14Z)-OH(12S)/17:0); PA(20:4(5Z,8Z,10E,14Z)-OH(12S)/18:0); PA(20:4(5Z,8Z,10E,14Z)-OH(12S)/18:1(11Z)); PA(20:4(5Z,8Z,10E,14Z)-OH(12S)/18:1(9Z)); PA(20:4(5Z,8Z,10E,14Z)-OH(12S)/18:2(9Z,11Z)); PA(20:4(5Z,8Z,10E,14Z)-OH(12S)/18:2(9Z,12Z)); PA(20:4(5Z,8Z,10E,14Z)-OH(12S)/18:3(6Z,9Z,12Z)); PA(20:4(5Z,8Z,10E,14Z)-OH(12S)/18:3(9Z,12Z,15Z)); PA(20:4(5Z,8Z,10E,14Z)-OH(12S)/18:4(6Z,9Z,12Z,15Z)); PA(20:4(5Z,8Z,10E,14Z)-OH(12S)/19:0); PA(20:4(5Z,8Z,10E,14Z)-OH(12S)/19:2(10Z,13Z)); PA(20:4(5Z,8Z,10E,14Z)-OH(12S)/20:0); PA(20:4(5Z,8Z,10E,14Z)-OH(12S)/20:1(11Z)); PA(20:4(5Z,8Z,10E,14Z)-OH(12S)/20:2(11Z,14Z)); PA(20:4(5Z,8Z,10E,14Z)-OH(12S)/20:3(5Z,8Z,11Z)); PA(20:4(5Z,8Z,10E,14Z)-OH(12S)/20:3(8Z,11Z,14Z)); PA(20:4(5Z,8Z,10E,14Z)-OH(12S)/20:4(5Z,8Z,11Z,14Z)); PA(20:4(5Z,8Z,10E,14Z)-OH(12S)/20:4(8Z,11Z,14Z,17Z)); PA(20:4(5Z,8Z,10E,14Z)-OH(12S)/20:5(5Z,8Z,11Z,14Z,17Z)); PA(20:4(5Z,8Z,10E,14Z)-OH(12S)/21:0); PA(20:4(5Z,8Z,10E,14Z)-OH(12S)/22:0); PA(20:4(5Z,8Z,10E,14Z)-OH(12S)/22:1(13Z)); PA(20:4(5Z,8Z,10E,14Z)-OH(12S)/22:2(13Z,16Z)); PA(20:4(5Z,8Z,10E,14Z)-OH(12S)/22:4(7Z,10Z,13Z,16Z)); PA(20:4(5Z,8Z,10E,14Z)-OH(12S)/22:5(4Z,7Z,10Z,13Z,16Z)); PA(20:4(5Z,8Z,10E,14Z)-OH(12S)/22:5(7Z,10Z,13Z,16Z,19Z)); PA(20:4(5Z,8Z,10E,14Z)-OH(12S)/22:6(4Z,7Z,10Z,13Z,16Z,19Z)); PA(20:4(5Z,8Z,10E,14Z)-OH(12S)/24:0); PA(20:4(5Z,8Z,10E,14Z)-OH(12S)/24:1(15Z)); PA(20:4(5Z,8Z,10E,14Z)-OH(12S)/2:0); PA(20:4(5Z,8Z,10E,14Z)-OH(12S)/8:0); PA(20:4(5Z,8Z,10E,14Z)-OH(12S)/a-13:0); PA(20:4(5Z,8Z,10E,14Z)-OH(12S)/a-15:0); PA(20:4(5Z,8Z,10E,14Z)-OH(12S)/a-17:0); PA(20:4(5Z,8Z,10E,14Z)-OH(12S)/a-21:0); PA(20:4(5Z,8Z,10E,14Z)-OH(12S)/a-25:0); PA(20:4(5Z,8Z,10E,14Z)-OH(12S)/i-12:0); PA(20:4(5Z,8Z,10E,14Z)-OH(12S)/i-13:0); PA(20:4(5Z,8Z,10E,14Z)-OH(12S)/i-14:0); PA(20:4(5Z,8Z,10E,14Z)-OH(12S)/i-15:0); PA(20:4(5Z,8Z,10E,14Z)-OH(12S)/i-16:0); PA(20:4(5Z,8Z,10E,14Z)-OH(12S)/i-17:0); PA(20:4(5Z,8Z,10E,14Z)-OH(12S)/i-18:0); PA(20:4(5Z,8Z,10E,14Z)-OH(12S)/i-19:0); PA(20:4(5Z,8Z,10E,14Z)-OH(12S)/i-20:0); PA(20:4(5Z,8Z,10E,14Z)-OH(12S)/i-21:0); PA(20:4(5Z,8Z,10E,14Z)-OH(12S)/i-22:0); PA(20:4(5Z,8Z,10E,14Z)-OH(12S)/i-24:0); PA(20:4(5Z,8Z,10E,14Z)-OH(12S)/P-16:0); PA(20:4(5Z,8Z,11Z,13E)+=O(15)/10:0); PA(20:4(5Z,8Z,11Z,13E)+=O(15)/12:0); PA(20:4(5Z,8Z,11Z,13E)+=O(15)/13:0); PA(20:4(5Z,8Z,11Z,13E)+=O(15)/14:0); PA(20:4(5Z,8Z,11Z,13E)+=O(15)/14:1(9Z)); PA(20:4(5Z,8Z,11Z,13E)+=O(15)/15:0); PA(20:4(5Z,8Z,11Z,13E)+=O(15)/16:0); PA(20:4(5Z,8Z,11Z,13E)+=O(15)/16:1(9Z)); PA(20:4(5Z,8Z,11Z,13E)+=O(15)/17:0); PA(20:4(5Z,8Z,11Z,13E)+=O(15)/18:0); PA(20:4(5Z,8Z,11Z,13E)+=O(15)/18:1(11Z)); PA(20:4(5Z,8Z,11Z,13E)+=O(15)/18:1(9Z)); PA(20:4(5Z,8Z,11Z,13E)+=O(15)/18:2(9Z,11Z)); PA(20:4(5Z,8Z,11Z,13E)+=O(15)/18:2(9Z,12Z)); PA(20:4(5Z,8Z,11Z,13E)+=O(15)/18:3(6Z,9Z,12Z)); PA(20:4(5Z,8Z,11Z,13E)+=O(15)/18:3(9Z,12Z,15Z)); PA(20:4(5Z,8Z,11Z,13E)+=O(15)/18:4(6Z,9Z,12Z,15Z)); PA(20:4(5Z,8Z,11Z,13E)+=O(15)/19:0); PA(20:4(5Z,8Z,11Z,13E)+=O(15)/19:2(10Z,13Z)); PA(20:4(5Z,8Z,11Z,13E)+=O(15)/20:0); PA(20:4(5Z,8Z,11Z,13E)+=O(15)/20:1(11Z)); PA(20:4(5Z,8Z,11Z,13E)+=O(15)/20:2(11Z,14Z)); PA(20:4(5Z,8Z,11Z,13E)+=O(15)/20:3(5Z,8Z,11Z)); PA(20:4(5Z,8Z,11Z,13E)+=O(15)/20:3(8Z,11Z,14Z)); PA(20:4(5Z,8Z,11Z,13E)+=O(15)/20:4(5Z,8Z,11Z,14Z)); PA(20:4(5Z,8Z,11Z,13E)+=O(15)/20:4(8Z,11Z,14Z,17Z)); PA(20:4(5Z,8Z,11Z,13E)+=O(15)/20:5(5Z,8Z,11Z,14Z,17Z)); PA(20:4(5Z,8Z,11Z,13E)+=O(15)/21:0); PA(20:4(5Z,8Z,11Z,13E)+=O(15)/22:0); PA(20:4(5Z,8Z,11Z,13E)+=O(15)/22:1(13Z)); PA(20:4(5Z,8Z,11Z,13E)+=O(15)/22:2(13Z,16Z)); PA(20:4(5Z,8Z,11Z,13E)+=O(15)/22:4(7Z,10Z,13Z,16Z)); PA(20:4(5Z,8Z,11Z,13E)+=O(15)/22:5(4Z,7Z,10Z,13Z,16Z)); PA(20:4(5Z,8Z,11Z,13E)+=O(15)/22:5(7Z,10Z,13Z,16Z,19Z)); PA(20:4(5Z,8Z,11Z,13E)+=O(15)/22:6(4Z,7Z,10Z,13Z,16Z,19Z)); PA(20:4(5Z,8Z,11Z,13E)+=O(15)/24:0); PA(20:4(5Z,8Z,11Z,13E)+=O(15)/24:1(15Z)); PA(20:4(5Z,8Z,11Z,13E)+=O(15)/2:0); PA(20:4(5Z,8Z,11Z,13E)+=O(15)/8:0); PA(20:4(5Z,8Z,11Z,13E)+=O(15)/a-13:0); PA(20:4(5Z,8Z,11Z,13E)+=O(15)/a-15:0); PA(20:4(5Z,8Z,11Z,13E)+=O(15)/a-17:0); PA(20:4(5Z,8Z,11Z,13E)+=O(15)/a-21:0); PA(20:4(5Z,8Z,11Z,13E)+=O(15)/a-25:0); PA(20:4(5Z,8Z,11Z,13E)+=O(15)/i-12:0); PA(20:4(5Z,8Z,11Z,13E)+=O(15)/i-13:0); PA(20:4(5Z,8Z,11Z,13E)+=O(15)/i-14:0); PA(20:4(5Z,8Z,11Z,13E)+=O(15)/i-15:0); PA(20:4(5Z,8Z,11Z,13E)+=O(15)/i-16:0); PA(20:4(5Z,8Z,11Z,13E)+=O(15)/i-17:0); PA(20:4(5Z,8Z,11Z,13E)+=O(15)/i-18:0); PA(20:4(5Z,8Z,11Z,13E)+=O(15)/i-19:0); PA(20:4(5Z,8Z,11Z,13E)+=O(15)/i-20:0); PA(20:4(5Z,8Z,11Z,13E)+=O(15)/i-21:0); PA(20:4(5Z,8Z,11Z,13E)+=O(15)/i-22:0); PA(20:4(5Z,8Z,11Z,13E)+=O(15)/i-24:0); PA(20:4(5Z,8Z,11Z,13E)+=O(15)/P-16:0); PA(20:4(5Z,8Z,11Z,13E)-OH(15S)/10:0); PA(20:4(5Z,8Z,11Z,13E)-OH(15S)/12:0); PA(20:4(5Z,8Z,11Z,13E)-OH(15S)/13:0); PA(20:4(5Z,8Z,11Z,13E)-OH(15S)/14:0); PA(20:4(5Z,8Z,11Z,13E)-OH(15S)/14:1(9Z)); PA(20:4(5Z,8Z,11Z,13E)-OH(15S)/15:0); PA(20:4(5Z,8Z,11Z,13E)-OH(15S)/16:0); PA(20:4(5Z,8Z,11Z,13E)-OH(15S)/16:1(9Z)); PA(20:4(5Z,8Z,11Z,13E)-OH(15S)/17:0); PA(20:4(5Z,8Z,11Z,13E)-OH(15S)/18:0); PA(20:4(5Z,8Z,11Z,13E)-OH(15S)/18:1(11Z)); PA(20:4(5Z,8Z,11Z,13E)-OH(15S)/18:1(9Z)); PA(20:4(5Z,8Z,11Z,13E)-OH(15S)/18:2(9Z,11Z)); PA(20:4(5Z,8Z,11Z,13E)-OH(15S)/18:2(9Z,12Z)); PA(20:4(5Z,8Z,11Z,13E)-OH(15S)/18:3(6Z,9Z,12Z)); PA(20:4(5Z,8Z,11Z,13E)-OH(15S)/18:3(9Z,12Z,15Z)); PA(20:4(5Z,8Z,11Z,13E)-OH(15S)/18:4(6Z,9Z,12Z,15Z)); PA(20:4(5Z,8Z,11Z,13E)-OH(15S)/19:0); PA(20:4(5Z,8Z,11Z,13E)-OH(15S)/19:2(10Z,13Z)); PA(20:4(5Z,8Z,11Z,13E)-OH(15S)/20:0); PA(20:4(5Z,8Z,11Z,13E)-OH(15S)/20:1(11Z)); PA(20:4(5Z,8Z,11Z,13E)-OH(15S)/20:2(11Z,14Z)); PA(20:4(5Z,8Z,11Z,13E)-OH(15S)/20:3(5Z,8Z,11Z)); PA(20:4(5Z,8Z,11Z,13E)-OH(15S)/20:3(8Z,11Z,14Z)); PA(20:4(5Z,8Z,11Z,13E)-OH(15S)/20:4(5Z,8Z,11Z,14Z)); PA(20:4(5Z,8Z,11Z,13E)-OH(15S)/20:4(8Z,11Z,14Z,17Z)); PA(20:4(5Z,8Z,11Z,13E)-OH(15S)/20:5(5Z,8Z,11Z,14Z,17Z)); PA(20:4(5Z,8Z,11Z,13E)-OH(15S)/21:0); PA(20:4(5Z,8Z,11Z,13E)-OH(15S)/22:0); PA(20:4(5Z,8Z,11Z,13E)-OH(15S)/22:1(13Z)); PA(20:4(5Z,8Z,11Z,13E)-OH(15S)/22:2(13Z,16Z)); PA(20:4(5Z,8Z,11Z,13E)-OH(15S)/22:4(7Z,10Z,13Z,16Z)); PA(20:4(5Z,8Z,11Z,13E)-OH(15S)/22:5(4Z,7Z,10Z,13Z,16Z)); PA(20:4(5Z,8Z,11Z,13E)-OH(15S)/22:5(7Z,10Z,13Z,16Z,19Z)); PA(20:4(5Z,8Z,11Z,13E)-OH(15S)/22:6(4Z,7Z,10Z,13Z,16Z,19Z)); PA(20:4(5Z,8Z,11Z,13E)-OH(15S)/24:0); PA(20:4(5Z,8Z,11Z,13E)-OH(15S)/24:1(15Z)); PA(20:4(5Z,8Z,11Z,13E)-OH(15S)/2:0); PA(20:4(5Z,8Z,11Z,13E)-OH(15S)/8:0); PA(20:4(5Z,8Z,11Z,13E)-OH(15S)/a-13:0); PA(20:4(5Z,8Z,11Z,13E)-OH(15S)/a-15:0); PA(20:4(5Z,8Z,11Z,13E)-OH(15S)/a-17:0); PA(20:4(5Z,8Z,11Z,13E)-OH(15S)/a-21:0); PA(20:4(5Z,8Z,11Z,13E)-OH(15S)/a-25:0); PA(20:4(5Z,8Z,11Z,13E)-OH(15S)/i-12:0); PA(20:4(5Z,8Z,11Z,13E)-OH(15S)/i-13:0); PA(20:4(5Z,8Z,11Z,13E)-OH(15S)/i-14:0); PA(20:4(5Z,8Z,11Z,13E)-OH(15S)/i-15:0); PA(20:4(5Z,8Z,11Z,13E)-OH(15S)/i-16:0); PA(20:4(5Z,8Z,11Z,13E)-OH(15S)/i-17:0); PA(20:4(5Z,8Z,11Z,13E)-OH(15S)/i-18:0); PA(20:4(5Z,8Z,11Z,13E)-OH(15S)/i-19:0); PA(20:4(5Z,8Z,11Z,13E)-OH(15S)/i-20:0); PA(20:4(5Z,8Z,11Z,13E)-OH(15S)/i-21:0); PA(20:4(5Z,8Z,11Z,13E)-OH(15S)/i-22:0); PA(20:4(5Z,8Z,11Z,13E)-OH(15S)/i-24:0); PA(20:4(5Z,8Z,11Z,13E)-OH(15S)/P-16:0); PA(20:4(5Z,8Z,11Z,14Z)-OH(16R)/10:0); PA(20:4(5Z,8Z,11Z,14Z)-OH(16R)/12:0); PA(20:4(5Z,8Z,11Z,14Z)-OH(16R)/13:0); PA(20:4(5Z,8Z,11Z,14Z)-OH(16R)/14:0); PA(20:4(5Z,8Z,11Z,14Z)-OH(16R)/14:1(9Z)); PA(20:4(5Z,8Z,11Z,14Z)-OH(16R)/15:0); PA(20:4(5Z,8Z,11Z,14Z)-OH(16R)/16:0); PA(20:4(5Z,8Z,11Z,14Z)-OH(16R)/16:1(9Z)); PA(20:4(5Z,8Z,11Z,14Z)-OH(16R)/17:0); PA(20:4(5Z,8Z,11Z,14Z)-OH(16R)/18:0); PA(20:4(5Z,8Z,11Z,14Z)-OH(16R)/18:1(11Z)); PA(20:4(5Z,8Z,11Z,14Z)-OH(16R)/18:1(9Z)); PA(20:4(5Z,8Z,11Z,14Z)-OH(16R)/18:2(9Z,11Z)); PA(20:4(5Z,8Z,11Z,14Z)-OH(16R)/18:2(9Z,12Z)); PA(20:4(5Z,8Z,11Z,14Z)-OH(16R)/18:3(6Z,9Z,12Z)); PA(20:4(5Z,8Z,11Z,14Z)-OH(16R)/18:3(9Z,12Z,15Z)); PA(20:4(5Z,8Z,11Z,14Z)-OH(16R)/18:4(6Z,9Z,12Z,15Z)); PA(20:4(5Z,8Z,11Z,14Z)-OH(16R)/19:0); PA(20:4(5Z,8Z,11Z,14Z)-OH(16R)/19:2(10Z,13Z)); PA(20:4(5Z,8Z,11Z,14Z)-OH(16R)/20:0); PA(20:4(5Z,8Z,11Z,14Z)-OH(16R)/20:1(11Z)); PA(20:4(5Z,8Z,11Z,14Z)-OH(16R)/20:2(11Z,14Z)); PA(20:4(5Z,8Z,11Z,14Z)-OH(16R)/20:3(5Z,8Z,11Z)); PA(20:4(5Z,8Z,11Z,14Z)-OH(16R)/20:3(8Z,11Z,14Z)); PA(20:4(5Z,8Z,11Z,14Z)-OH(16R)/20:4(5Z,8Z,11Z,14Z)); PA(20:4(5Z,8Z,11Z,14Z)-OH(16R)/20:4(8Z,11Z,14Z,17Z)); PA(20:4(5Z,8Z,11Z,14Z)-OH(16R)/20:5(5Z,8Z,11Z,14Z,17Z)); PA(20:4(5Z,8Z,11Z,14Z)-OH(16R)/21:0); PA(20:4(5Z,8Z,11Z,14Z)-OH(16R)/22:0); PA(20:4(5Z,8Z,11Z,14Z)-OH(16R)/22:1(13Z)); PA(20:4(5Z,8Z,11Z,14Z)-OH(16R)/22:2(13Z,16Z)); PA(20:4(5Z,8Z,11Z,14Z)-OH(16R)/22:4(7Z,10Z,13Z,16Z)); PA(20:4(5Z,8Z,11Z,14Z)-OH(16R)/22:5(4Z,7Z,10Z,13Z,16Z)); PA(20:4(5Z,8Z,11Z,14Z)-OH(16R)/22:5(7Z,10Z,13Z,16Z,19Z)); PA(20:4(5Z,8Z,11Z,14Z)-OH(16R)/22:6(4Z,7Z,10Z,13Z,16Z,19Z)); PA(20:4(5Z,8Z,11Z,14Z)-OH(16R)/24:0); PA(20:4(5Z,8Z,11Z,14Z)-OH(16R)/24:1(15Z)); PA(20:4(5Z,8Z,11Z,14Z)-OH(16R)/2:0); PA(20:4(5Z,8Z,11Z,14Z)-OH(16R)/8:0); PA(20:4(5Z,8Z,11Z,14Z)-OH(16R)/a-13:0); PA(20:4(5Z,8Z,11Z,14Z)-OH(16R)/a-15:0); PA(20:4(5Z,8Z,11Z,14Z)-OH(16R)/a-17:0); PA(20:4(5Z,8Z,11Z,14Z)-OH(16R)/a-21:0); PA(20:4(5Z,8Z,11Z,14Z)-OH(16R)/a-25:0); PA(20:4(5Z,8Z,11Z,14Z)-OH(16R)/i-12:0); PA(20:4(5Z,8Z,11Z,14Z)-OH(16R)/i-13:0); PA(20:4(5Z,8Z,11Z,14Z)-OH(16R)/i-14:0); PA(20:4(5Z,8Z,11Z,14Z)-OH(16R)/i-15:0); PA(20:4(5Z,8Z,11Z,14Z)-OH(16R)/i-16:0); PA(20:4(5Z,8Z,11Z,14Z)-OH(16R)/i-17:0); PA(20:4(5Z,8Z,11Z,14Z)-OH(16R)/i-18:0); PA(20:4(5Z,8Z,11Z,14Z)-OH(16R)/i-19:0); PA(20:4(5Z,8Z,11Z,14Z)-OH(16R)/i-20:0); PA(20:4(5Z,8Z,11Z,14Z)-OH(16R)/i-21:0); PA(20:4(5Z,8Z,11Z,14Z)-OH(16R)/i-22:0); PA(20:4(5Z,8Z,11Z,14Z)-OH(16R)/i-24:0); PA(20:4(5Z,8Z,11Z,14Z)-OH(16R)/P-16:0); PA(20:4(5Z,8Z,11Z,14Z)-OH(17)/10:0); PA(20:4(5Z,8Z,11Z,14Z)-OH(17)/12:0); PA(20:4(5Z,8Z,11Z,14Z)-OH(17)/13:0); PA(20:4(5Z,8Z,11Z,14Z)-OH(17)/14:0); PA(20:4(5Z,8Z,11Z,14Z)-OH(17)/14:1(9Z)); PA(20:4(5Z,8Z,11Z,14Z)-OH(17)/15:0); PA(20:4(5Z,8Z,11Z,14Z)-OH(17)/16:0); PA(20:4(5Z,8Z,11Z,14Z)-OH(17)/16:1(9Z)); PA(20:4(5Z,8Z,11Z,14Z)-OH(17)/17:0); PA(20:4(5Z,8Z,11Z,14Z)-OH(17)/18:0); PA(20:4(5Z,8Z,11Z,14Z)-OH(17)/18:1(11Z)); PA(20:4(5Z,8Z,11Z,14Z)-OH(17)/18:1(9Z)); PA(20:4(5Z,8Z,11Z,14Z)-OH(17)/18:2(9Z,11Z)); PA(20:4(5Z,8Z,11Z,14Z)-OH(17)/18:2(9Z,12Z)); PA(20:4(5Z,8Z,11Z,14Z)-OH(17)/18:3(6Z,9Z,12Z)); PA(20:4(5Z,8Z,11Z,14Z)-OH(17)/18:3(9Z,12Z,15Z)); PA(20:4(5Z,8Z,11Z,14Z)-OH(17)/18:4(6Z,9Z,12Z,15Z)); PA(20:4(5Z,8Z,11Z,14Z)-OH(17)/19:0); PA(20:4(5Z,8Z,11Z,14Z)-OH(17)/19:2(10Z,13Z)); PA(20:4(5Z,8Z,11Z,14Z)-OH(17)/20:0); PA(20:4(5Z,8Z,11Z,14Z)-OH(17)/20:1(11Z)); PA(20:4(5Z,8Z,11Z,14Z)-OH(17)/20:2(11Z,14Z)); PA(20:4(5Z,8Z,11Z,14Z)-OH(17)/20:3(5Z,8Z,11Z)); PA(20:4(5Z,8Z,11Z,14Z)-OH(17)/20:3(8Z,11Z,14Z)); PA(20:4(5Z,8Z,11Z,14Z)-OH(17)/20:4(5Z,8Z,11Z,14Z)); PA(20:4(5Z,8Z,11Z,14Z)-OH(17)/20:4(8Z,11Z,14Z,17Z)); PA(20:4(5Z,8Z,11Z,14Z)-OH(17)/20:5(5Z,8Z,11Z,14Z,17Z)); PA(20:4(5Z,8Z,11Z,14Z)-OH(17)/21:0); PA(20:4(5Z,8Z,11Z,14Z)-OH(17)/22:0); PA(20:4(5Z,8Z,11Z,14Z)-OH(17)/22:1(13Z)); PA(20:4(5Z,8Z,11Z,14Z)-OH(17)/22:2(13Z,16Z)); PA(20:4(5Z,8Z,11Z,14Z)-OH(17)/22:4(7Z,10Z,13Z,16Z)); PA(20:4(5Z,8Z,11Z,14Z)-OH(17)/22:5(4Z,7Z,10Z,13Z,16Z)); PA(20:4(5Z,8Z,11Z,14Z)-OH(17)/22:5(7Z,10Z,13Z,16Z,19Z)); PA(20:4(5Z,8Z,11Z,14Z)-OH(17)/22:6(4Z,7Z,10Z,13Z,16Z,19Z)); PA(20:4(5Z,8Z,11Z,14Z)-OH(17)/24:0); PA(20:4(5Z,8Z,11Z,14Z)-OH(17)/24:1(15Z)); PA(20:4(5Z,8Z,11Z,14Z)-OH(17)/2:0); PA(20:4(5Z,8Z,11Z,14Z)-OH(17)/8:0); PA(20:4(5Z,8Z,11Z,14Z)-OH(17)/a-13:0); PA(20:4(5Z,8Z,11Z,14Z)-OH(17)/a-15:0); PA(20:4(5Z,8Z,11Z,14Z)-OH(17)/a-17:0); PA(20:4(5Z,8Z,11Z,14Z)-OH(17)/a-21:0); PA(20:4(5Z,8Z,11Z,14Z)-OH(17)/a-25:0); PA(20:4(5Z,8Z,11Z,14Z)-OH(17)/i-12:0); PA(20:4(5Z,8Z,11Z,14Z)-OH(17)/i-13:0); PA(20:4(5Z,8Z,11Z,14Z)-OH(17)/i-14:0); PA(20:4(5Z,8Z,11Z,14Z)-OH(17)/i-15:0); PA(20:4(5Z,8Z,11Z,14Z)-OH(17)/i-16:0); PA(20:4(5Z,8Z,11Z,14Z)-OH(17)/i-17:0); PA(20:4(5Z,8Z,11Z,14Z)-OH(17)/i-18:0); PA(20:4(5Z,8Z,11Z,14Z)-OH(17)/i-19:0); PA(20:4(5Z,8Z,11Z,14Z)-OH(17)/i-20:0); PA(20:4(5Z,8Z,11Z,14Z)-OH(17)/i-21:0); PA(20:4(5Z,8Z,11Z,14Z)-OH(17)/i-22:0); PA(20:4(5Z,8Z,11Z,14Z)-OH(17)/i-24:0); PA(20:4(5Z,8Z,11Z,14Z)-OH(17)/P-16:0); PA(20:4(5Z,8Z,11Z,14Z)-OH(18R)/10:0); PA(20:4(5Z,8Z,11Z,14Z)-OH(18R)/12:0); PA(20:4(5Z,8Z,11Z,14Z)-OH(18R)/13:0); PA(20:4(5Z,8Z,11Z,14Z)-OH(18R)/14:0); PA(20:4(5Z,8Z,11Z,14Z)-OH(18R)/14:1(9Z)); PA(20:4(5Z,8Z,11Z,14Z)-OH(18R)/15:0); PA(20:4(5Z,8Z,11Z,14Z)-OH(18R)/16:0); PA(20:4(5Z,8Z,11Z,14Z)-OH(18R)/16:1(9Z)); PA(20:4(5Z,8Z,11Z,14Z)-OH(18R)/17:0); PA(20:4(5Z,8Z,11Z,14Z)-OH(18R)/18:0); PA(20:4(5Z,8Z,11Z,14Z)-OH(18R)/18:1(11Z)); PA(20:4(5Z,8Z,11Z,14Z)-OH(18R)/18:1(9Z)); PA(20:4(5Z,8Z,11Z,14Z)-OH(18R)/18:2(9Z,11Z)); PA(20:4(5Z,8Z,11Z,14Z)-OH(18R)/18:2(9Z,12Z)); PA(20:4(5Z,8Z,11Z,14Z)-OH(18R)/18:3(6Z,9Z,12Z)); PA(20:4(5Z,8Z,11Z,14Z)-OH(18R)/18:3(9Z,12Z,15Z)); PA(20:4(5Z,8Z,11Z,14Z)-OH(18R)/18:4(6Z,9Z,12Z,15Z)); PA(20:4(5Z,8Z,11Z,14Z)-OH(18R)/19:0); PA(20:4(5Z,8Z,11Z,14Z)-OH(18R)/19:2(10Z,13Z)); PA(20:4(5Z,8Z,11Z,14Z)-OH(18R)/20:0); PA(20:4(5Z,8Z,11Z,14Z)-OH(18R)/20:1(11Z)); PA(20:4(5Z,8Z,11Z,14Z)-OH(18R)/20:2(11Z,14Z)); PA(20:4(5Z,8Z,11Z,14Z)-OH(18R)/20:3(5Z,8Z,11Z)); PA(20:4(5Z,8Z,11Z,14Z)-OH(18R)/20:3(8Z,11Z,14Z)); PA(20:4(5Z,8Z,11Z,14Z)-OH(18R)/20:4(5Z,8Z,11Z,14Z)); PA(20:4(5Z,8Z,11Z,14Z)-OH(18R)/20:4(8Z,11Z,14Z,17Z)); PA(20:4(5Z,8Z,11Z,14Z)-OH(18R)/20:5(5Z,8Z,11Z,14Z,17Z)); PA(20:4(5Z,8Z,11Z,14Z)-OH(18R)/21:0); PA(20:4(5Z,8Z,11Z,14Z)-OH(18R)/22:0); PA(20:4(5Z,8Z,11Z,14Z)-OH(18R)/22:1(13Z)); PA(20:4(5Z,8Z,11Z,14Z)-OH(18R)/22:2(13Z,16Z)); PA(20:4(5Z,8Z,11Z,14Z)-OH(18R)/22:4(7Z,10Z,13Z,16Z)); PA(20:4(5Z,8Z,11Z,14Z)-OH(18R)/22:5(4Z,7Z,10Z,13Z,16Z)); PA(20:4(5Z,8Z,11Z,14Z)-OH(18R)/22:5(7Z,10Z,13Z,16Z,19Z)); PA(20:4(5Z,8Z,11Z,14Z)-OH(18R)/22:6(4Z,7Z,10Z,13Z,16Z,19Z)); PA(20:4(5Z,8Z,11Z,14Z)-OH(18R)/24:0); PA(20:4(5Z,8Z,11Z,14Z)-OH(18R)/24:1(15Z)); PA(20:4(5Z,8Z,11Z,14Z)-OH(18R)/2:0); PA(20:4(5Z,8Z,11Z,14Z)-OH(18R)/8:0); PA(20:4(5Z,8Z,11Z,14Z)-OH(18R)/a-13:0); PA(20:4(5Z,8Z,11Z,14Z)-OH(18R)/a-15:0); PA(20:4(5Z,8Z,11Z,14Z)-OH(18R)/a-17:0); PA(20:4(5Z,8Z,11Z,14Z)-OH(18R)/a-21:0); PA(20:4(5Z,8Z,11Z,14Z)-OH(18R)/a-25:0); PA(20:4(5Z,8Z,11Z,14Z)-OH(18R)/i-12:0); PA(20:4(5Z,8Z,11Z,14Z)-OH(18R)/i-13:0); PA(20:4(5Z,8Z,11Z,14Z)-OH(18R)/i-14:0); PA(20:4(5Z,8Z,11Z,14Z)-OH(18R)/i-15:0); PA(20:4(5Z,8Z,11Z,14Z)-OH(18R)/i-16:0); PA(20:4(5Z,8Z,11Z,14Z)-OH(18R)/i-17:0); PA(20:4(5Z,8Z,11Z,14Z)-OH(18R)/i-18:0); PA(20:4(5Z,8Z,11Z,14Z)-OH(18R)/i-19:0); PA(20:4(5Z,8Z,11Z,14Z)-OH(18R)/i-20:0); PA(20:4(5Z,8Z,11Z,14Z)-OH(18R)/i-21:0); PA(20:4(5Z,8Z,11Z,14Z)-OH(18R)/i-22:0); PA(20:4(5Z,8Z,11Z,14Z)-OH(18R)/i-24:0); PA(20:4(5Z,8Z,11Z,14Z)-OH(18R)/P-16:0); PA(20:4(5Z,8Z,11Z,14Z)-OH(19S)/10:0); PA(20:4(5Z,8Z,11Z,14Z)-OH(19S)/12:0); PA(20:4(5Z,8Z,11Z,14Z)-OH(19S)/13:0); PA(20:4(5Z,8Z,11Z,14Z)-OH(19S)/14:0); PA(20:4(5Z,8Z,11Z,14Z)-OH(19S)/14:1(9Z)); PA(20:4(5Z,8Z,11Z,14Z)-OH(19S)/15:0); PA(20:4(5Z,8Z,11Z,14Z)-OH(19S)/16:0); PA(20:4(5Z,8Z,11Z,14Z)-OH(19S)/16:1(9Z)); PA(20:4(5Z,8Z,11Z,14Z)-OH(19S)/17:0); PA(20:4(5Z,8Z,11Z,14Z)-OH(19S)/18:0); PA(20:4(5Z,8Z,11Z,14Z)-OH(19S)/18:1(11Z)); PA(20:4(5Z,8Z,11Z,14Z)-OH(19S)/18:1(9Z)); PA(20:4(5Z,8Z,11Z,14Z)-OH(19S)/18:2(9Z,11Z)); PA(20:4(5Z,8Z,11Z,14Z)-OH(19S)/18:2(9Z,12Z)); PA(20:4(5Z,8Z,11Z,14Z)-OH(19S)/18:3(6Z,9Z,12Z)); PA(20:4(5Z,8Z,11Z,14Z)-OH(19S)/18:3(9Z,12Z,15Z)); PA(20:4(5Z,8Z,11Z,14Z)-OH(19S)/18:4(6Z,9Z,12Z,15Z)); PA(20:4(5Z,8Z,11Z,14Z)-OH(19S)/19:0); PA(20:4(5Z,8Z,11Z,14Z)-OH(19S)/19:2(10Z,13Z)); PA(20:4(5Z,8Z,11Z,14Z)-OH(19S)/20:0); PA(20:4(5Z,8Z,11Z,14Z)-OH(19S)/20:1(11Z)); PA(20:4(5Z,8Z,11Z,14Z)-OH(19S)/20:2(11Z,14Z)); PA(20:4(5Z,8Z,11Z,14Z)-OH(19S)/20:3(5Z,8Z,11Z)); PA(20:4(5Z,8Z,11Z,14Z)-OH(19S)/20:3(8Z,11Z,14Z)); PA(20:4(5Z,8Z,11Z,14Z)-OH(19S)/20:4(5Z,8Z,11Z,14Z)); PA(20:4(5Z,8Z,11Z,14Z)-OH(19S)/20:4(8Z,11Z,14Z,17Z)); PA(20:4(5Z,8Z,11Z,14Z)-OH(19S)/20:5(5Z,8Z,11Z,14Z,17Z)); PA(20:4(5Z,8Z,11Z,14Z)-OH(19S)/21:0); PA(20:4(5Z,8Z,11Z,14Z)-OH(19S)/22:0); PA(20:4(5Z,8Z,11Z,14Z)-OH(19S)/22:1(13Z)); PA(20:4(5Z,8Z,11Z,14Z)-OH(19S)/22:2(13Z,16Z)); PA(20:4(5Z,8Z,11Z,14Z)-OH(19S)/22:4(7Z,10Z,13Z,16Z)); PA(20:4(5Z,8Z,11Z,14Z)-OH(19S)/22:5(4Z,7Z,10Z,13Z,16Z)); PA(20:4(5Z,8Z,11Z,14Z)-OH(19S)/22:5(7Z,10Z,13Z,16Z,19Z)); PA(20:4(5Z,8Z,11Z,14Z)-OH(19S)/22:6(4Z,7Z,10Z,13Z,16Z,19Z)); PA(20:4(5Z,8Z,11Z,14Z)-OH(19S)/24:0); PA(20:4(5Z,8Z,11Z,14Z)-OH(19S)/24:1(15Z)); PA(20:4(5Z,8Z,11Z,14Z)-OH(19S)/2:0); PA(20:4(5Z,8Z,11Z,14Z)-OH(19S)/8:0); PA(20:4(5Z,8Z,11Z,14Z)-OH(19S)/a-13:0); PA(20:4(5Z,8Z,11Z,14Z)-OH(19S)/a-15:0); PA(20:4(5Z,8Z,11Z,14Z)-OH(19S)/a-17:0); PA(20:4(5Z,8Z,11Z,14Z)-OH(19S)/a-21:0); PA(20:4(5Z,8Z,11Z,14Z)-OH(19S)/a-25:0); PA(20:4(5Z,8Z,11Z,14Z)-OH(19S)/i-12:0); PA(20:4(5Z,8Z,11Z,14Z)-OH(19S)/i-13:0); PA(20:4(5Z,8Z,11Z,14Z)-OH(19S)/i-14:0); PA(20:4(5Z,8Z,11Z,14Z)-OH(19S)/i-15:0); PA(20:4(5Z,8Z,11Z,14Z)-OH(19S)/i-16:0); PA(20:4(5Z,8Z,11Z,14Z)-OH(19S)/i-17:0); PA(20:4(5Z,8Z,11Z,14Z)-OH(19S)/i-18:0); PA(20:4(5Z,8Z,11Z,14Z)-OH(19S)/i-19:0); PA(20:4(5Z,8Z,11Z,14Z)-OH(19S)/i-20:0); PA(20:4(5Z,8Z,11Z,14Z)-OH(19S)/i-21:0); PA(20:4(5Z,8Z,11Z,14Z)-OH(19S)/i-22:0); PA(20:4(5Z,8Z,11Z,14Z)-OH(19S)/i-24:0); PA(20:4(5Z,8Z,11Z,14Z)-OH(19S)/P-16:0); PA(20:4(5Z,8Z,11Z,14Z)-OH(20)/10:0); PA(20:4(5Z,8Z,11Z,14Z)-OH(20)/12:0); PA(20:4(5Z,8Z,11Z,14Z)-OH(20)/13:0); PA(20:4(5Z,8Z,11Z,14Z)-OH(20)/14:0); PA(20:4(5Z,8Z,11Z,14Z)-OH(20)/14:1(9Z)); PA(20:4(5Z,8Z,11Z,14Z)-OH(20)/15:0); PA(20:4(5Z,8Z,11Z,14Z)-OH(20)/16:0); PA(20:4(5Z,8Z,11Z,14Z)-OH(20)/16:1(9Z)); PA(20:4(5Z,8Z,11Z,14Z)-OH(20)/17:0); PA(20:4(5Z,8Z,11Z,14Z)-OH(20)/18:0); PA(20:4(5Z,8Z,11Z,14Z)-OH(20)/18:1(11Z)); PA(20:4(5Z,8Z,11Z,14Z)-OH(20)/18:1(9Z)); PA(20:4(5Z,8Z,11Z,14Z)-OH(20)/18:2(9Z,11Z)); PA(20:4(5Z,8Z,11Z,14Z)-OH(20)/18:2(9Z,12Z)); PA(20:4(5Z,8Z,11Z,14Z)-OH(20)/18:3(6Z,9Z,12Z)); PA(20:4(5Z,8Z,11Z,14Z)-OH(20)/18:3(9Z,12Z,15Z)); PA(20:4(5Z,8Z,11Z,14Z)-OH(20)/18:4(6Z,9Z,12Z,15Z)); PA(20:4(5Z,8Z,11Z,14Z)-OH(20)/19:0); PA(20:4(5Z,8Z,11Z,14Z)-OH(20)/19:2(10Z,13Z)); PA(20:4(5Z,8Z,11Z,14Z)-OH(20)/20:0); PA(20:4(5Z,8Z,11Z,14Z)-OH(20)/20:1(11Z)); PA(20:4(5Z,8Z,11Z,14Z)-OH(20)/20:2(11Z,14Z)); PA(20:4(5Z,8Z,11Z,14Z)-OH(20)/20:3(5Z,8Z,11Z)); PA(20:4(5Z,8Z,11Z,14Z)-OH(20)/20:3(8Z,11Z,14Z)); PA(20:4(5Z,8Z,11Z,14Z)-OH(20)/20:4(5Z,8Z,11Z,14Z)); PA(20:4(5Z,8Z,11Z,14Z)-OH(20)/20:4(8Z,11Z,14Z,17Z)); PA(20:4(5Z,8Z,11Z,14Z)-OH(20)/20:5(5Z,8Z,11Z,14Z,17Z)); PA(20:4(5Z,8Z,11Z,14Z)-OH(20)/21:0); PA(20:4(5Z,8Z,11Z,14Z)-OH(20)/22:0); PA(20:4(5Z,8Z,11Z,14Z)-OH(20)/22:1(13Z)); PA(20:4(5Z,8Z,11Z,14Z)-OH(20)/22:2(13Z,16Z)); PA(20:4(5Z,8Z,11Z,14Z)-OH(20)/22:4(7Z,10Z,13Z,16Z)); PA(20:4(5Z,8Z,11Z,14Z)-OH(20)/22:5(4Z,7Z,10Z,13Z,16Z)); PA(20:4(5Z,8Z,11Z,14Z)-OH(20)/22:5(7Z,10Z,13Z,16Z,19Z)); PA(20:4(5Z,8Z,11Z,14Z)-OH(20)/22:6(4Z,7Z,10Z,13Z,16Z,19Z)); PA(20:4(5Z,8Z,11Z,14Z)-OH(20)/24:0); PA(20:4(5Z,8Z,11Z,14Z)-OH(20)/24:1(15Z)); PA(20:4(5Z,8Z,11Z,14Z)-OH(20)/2:0); PA(20:4(5Z,8Z,11Z,14Z)-OH(20)/8:0); PA(20:4(5Z,8Z,11Z,14Z)-OH(20)/a-13:0); PA(20:4(5Z,8Z,11Z,14Z)-OH(20)/a-15:0); PA(20:4(5Z,8Z,11Z,14Z)-OH(20)/a-17:0); PA(20:4(5Z,8Z,11Z,14Z)-OH(20)/a-21:0); PA(20:4(5Z,8Z,11Z,14Z)-OH(20)/a-25:0); PA(20:4(5Z,8Z,11Z,14Z)-OH(20)/i-12:0); PA(20:4(5Z,8Z,11Z,14Z)-OH(20)/i-13:0); PA(20:4(5Z,8Z,11Z,14Z)-OH(20)/i-14:0); PA(20:4(5Z,8Z,11Z,14Z)-OH(20)/i-15:0); PA(20:4(5Z,8Z,11Z,14Z)-OH(20)/i-16:0); PA(20:4(5Z,8Z,11Z,14Z)-OH(20)/i-17:0); PA(20:4(5Z,8Z,11Z,14Z)-OH(20)/i-18:0); PA(20:4(5Z,8Z,11Z,14Z)-OH(20)/i-19:0); PA(20:4(5Z,8Z,11Z,14Z)-OH(20)/i-20:0); PA(20:4(5Z,8Z,11Z,14Z)-OH(20)/i-21:0); PA(20:4(5Z,8Z,11Z,14Z)-OH(20)/i-22:0); PA(20:4(5Z,8Z,11Z,14Z)-OH(20)/i-24:0); PA(20:4(5Z,8Z,11Z,14Z)-OH(20)/P-16:0); PA(20:4(5Z,8Z,11Z,14Z)/14:0); PA(20:4(5Z,8Z,11Z,14Z)/14:1(9Z)); PA(20:4(5Z,8Z,11Z,14Z)/15:0); PA(20:4(5Z,8Z,11Z,14Z)/16:0); PA(20:4(5Z,8Z,11Z,14Z)/16:1(9Z)); PA(20:4(5Z,8Z,11Z,14Z)/18:0); PA(20:4(5Z,8Z,11Z,14Z)/18:1(11Z)); PA(20:4(5Z,8Z,11Z,14Z)/18:1(12Z)-2OH(9,10)); PA(20:4(5Z,8Z,11Z,14Z)/18:1(12Z)-O(9S,10R)); PA(20:4(5Z,8Z,11Z,14Z)/18:1(9Z)); PA(20:4(5Z,8Z,11Z,14Z)/18:1(9Z)-O(12,13)); PA(20:4(5Z,8Z,11Z,14Z)/18:2(10E,12Z)+=O(9)); PA(20:4(5Z,8Z,11Z,14Z)/18:2(9Z,11E)+=O(13)); PA(20:4(5Z,8Z,11Z,14Z)/18:2(9Z,12Z)); PA(20:4(5Z,8Z,11Z,14Z)/18:3(10,12,15)-OH(9)); PA(20:4(5Z,8Z,11Z,14Z)/18:3(6Z,9Z,12Z)); PA(20:4(5Z,8Z,11Z,14Z)/18:3(9,11,15)-OH(13)); PA(20:4(5Z,8Z,11Z,14Z)/18:3(9Z,12Z,15Z)); PA(20:4(5Z,8Z,11Z,14Z)/18:4(6Z,9Z,12Z,15Z)); PA(20:4(5Z,8Z,11Z,14Z)/20:0); PA(20:4(5Z,8Z,11Z,14Z)/20:1(11Z)); PA(20:4(5Z,8Z,11Z,14Z)/20:2(11Z,14Z)); PA(20:4(5Z,8Z,11Z,14Z)/20:3(5Z,11Z,14Z)-O(8,9)); PA(20:4(5Z,8Z,11Z,14Z)/20:3(5Z,8Z,11Z)); PA(20:4(5Z,8Z,11Z,14Z)/20:3(5Z,8Z,11Z)-O(14R,15S)); PA(20:4(5Z,8Z,11Z,14Z)/20:3(5Z,8Z,14Z)-O(11S,12R)); PA(20:4(5Z,8Z,11Z,14Z)/20:3(6,8,11)-OH(5)); PA(20:4(5Z,8Z,11Z,14Z)/20:3(8Z,11Z,14Z)); PA(20:4(5Z,8Z,11Z,14Z)/20:3(8Z,11Z,14Z)-2OH(5,6)); PA(20:4(5Z,8Z,11Z,14Z)/20:3(8Z,11Z,14Z)-O(5,6)); PA(20:4(5Z,8Z,11Z,14Z)/20:4(5E,8Z,12Z,14Z)-OH(11R)); PA(20:4(5Z,8Z,11Z,14Z)/20:4(5Z,7E,11Z,14Z)-OH(9)); PA(20:4(5Z,8Z,11Z,14Z)/20:4(5Z,8Z,10E,14Z)-OH(12S)); PA(20:4(5Z,8Z,11Z,14Z)/20:4(5Z,8Z,11Z,13E)+=O(15)); PA(20:4(5Z,8Z,11Z,14Z)/20:4(5Z,8Z,11Z,13E)-OH(15S)); PA(20:4(5Z,8Z,11Z,14Z)/20:4(5Z,8Z,11Z,14Z)); PA(20:4(5Z,8Z,11Z,14Z)/20:4(5Z,8Z,11Z,14Z)-OH(16R)); PA(20:4(5Z,8Z,11Z,14Z)/20:4(5Z,8Z,11Z,14Z)-OH(17)); PA(20:4(5Z,8Z,11Z,14Z)/20:4(5Z,8Z,11Z,14Z)-OH(18R)); PA(20:4(5Z,8Z,11Z,14Z)/20:4(5Z,8Z,11Z,14Z)-OH(19S)); PA(20:4(5Z,8Z,11Z,14Z)/20:4(5Z,8Z,11Z,14Z)-OH(20)); PA(20:4(5Z,8Z,11Z,14Z)/20:4(6E,8Z,11Z,13E)-2OH(5S,15S)); PA(20:4(5Z,8Z,11Z,14Z)/20:4(6E,8Z,11Z,14Z)+=O(5)); PA(20:4(5Z,8Z,11Z,14Z)/20:4(6E,8Z,11Z,14Z)-OH(5S))

Protein: Probable phospholipid-transporting ATPase IF (gene ATP11B, UniProt Q9Y2G3, HMDBP01485, locus 3q27); also called ATPase IR, ATPase class VI type 11B (part 16 of 22)